# De Novo Triacylglycerol Biosynthesis TG(16:0/18:3(6Z,9Z,12Z)/18:3(6Z,9Z,12Z)) (SMP0074012, PW075028)

Organism: Bos taurus
Category: Metabolic
Propagated by homology from PW018860

## Reactions
1. NADH + Dihydroxyacetone phosphate + Hydrogen Ion => NAD + Glycerol 3-phosphate; enzyme: Glycerol-3-phosphate dehydrogenase [NAD(+)], cytoplasmic (GPD1)
2. Palmityl-CoA + Glycerol 3-phosphate => Coenzyme A + LPA(16:0/0:0); enzyme: Dihydroxyacetone phosphate acyltransferase (GNPAT)
3. Transport: LPA(16:0/0:0) [Mitochondrial Outer Membrane] => LPA(16:0/0:0) [Endoplasmic Reticulum Membrane]
4. LPA(16:0/0:0) + gamma-Linolenoyl-CoA => Coenzyme A + PA(16:0/18:3(6Z,9Z,12Z)); enzyme: 1-acyl-sn-glycerol-3-phosphate acyltransferase alpha (AGPAT1)
5. PA(16:0/18:3(6Z,9Z,12Z)) + Water => DG(16:0/18:3(6Z,9Z,12Z)/0:0) + Phosphate; enzyme: Lipin 1 (LPIN1)
6. DG(16:0/18:3(6Z,9Z,12Z)/0:0) + gamma-Linolenoyl-CoA => Coenzyme A + TG(16:0/18:3(6Z,9Z,12Z)/18:3(6Z,9Z,12Z)); enzyme: Diacylglycerol O-acyltransferase 1 (DGAT1)

## Linked pathways
Glycolysis via Dihydroxyacetone phosphate

## Proteins
Glycerol-3-phosphate dehydrogenase [NAD(+)], cytoplasmic (GPD1, Q5EA88); Dihydroxyacetone phosphate acyltransferase (GNPAT, A4IF87); Lipin 1 (LPIN1, E1BPE8); Diacylglycerol O-acyltransferase 1 (DGAT1, Q8MK44); 1-acyl-sn-glycerol-3-phosphate acyltransferase alpha (AGPAT1, Q95JH2)

## Metabolites
Coenzyme A; DG(16:0/18:3(6Z,9Z,12Z)/0:0); Dihydroxyacetone phosphate; Glycerol 3-phosphate; Hydrogen Ion; LPA(16:0/0:0); NAD; NADH; PA(16:0/18:3(6Z,9Z,12Z)); Palmityl-CoA; Phosphate; TG(16:0/18:3(6Z,9Z,12Z)/18:3(6Z,9Z,12Z)); Water; gamma-Linolenoyl-CoA

## Summary
A triglyceride (TG, triacylglycerol, TAG, or triacylglyceride) is an ester derived from glycerol and three fatty acids. Triglycerides are the main constituents of body fat in humans and other animals, as well as vegetable fat. They are also present in the blood to enable the bidirectional transference of adipose fat and blood glucose from the liver, and are a major component of human skin oils (Wikipedia). De novo biosynthesis of triglycerides is also known as the phosphatidic acid pathway, and it is mainly associated with the liver and adipose tissue. All membrane-localized enzymes are coloured dark green in the image. First, dihydroxyacetone phosphate (or glycerone phosphate) from glycolysis is used by the cytosolic enzyme glycerol-3-phosphate dehydrogenase [NAD(+)] to synthesize sn-glycerol 3-phosphate. Second, the mitochondrial outer membrane enzyme glycerol-3-phosphate acyltransferase esterifies an acyl-group to the sn-1 position of sn-glycerol 3-phosphate to form 1-acyl-sn-glycerol 3-phosphate (lysophosphatidic acid or LPA). The next three steps are localized to the endoplasmic reticulum membrane. The enzyme 1-acyl-sn-glycerol-3-phosphate acyltransferase converts LPA into phosphatidic acid (1,2-diacyl-sn-glycerol 3-phosphate) by esterifying an acyl-group to the sn-2 position of the glycerol backbone. Next, magnesium-dependent phosphatidate phosphatase catalyzes the conversion of phosphatidic acid into diacylglycerol. Last, the enzyme diacylglycerol O-acyltransferase synthesizes triacylglycerol from diacylglycerol and a fatty acyl-CoA.

## References
PMID 8944226